Taurine and hypotaurine metabolism in Beijerinckia indica subsp. indica ATCC 9039
Subsystem of KBase model GCF_000019845.1, a genome-scale metabolic model of Beijerinckia indica subsp. indica ATCC 9039. It holds 3 reactions and 6 genes.
The model file names no subsystems; reactions are grouped by the subsystem or pathway that their identifiers have in BiGG, VMH, KEGG or MetaCyc, so a group may be only a fragment of its pathway.

1. ATP:acetate phosphotransferase (rxn00225_c0), EC 2.7.2.1, 2.7.2.15
   ATP + Acetate ⇌ ADP + Acetylphosphate  (cytosol)
   Genes: BIND_RS00995

2. acetyl-CoA:phosphate acetyltransferase (rxn00173_c0), EC 2.3.1.8
   Phosphate + Acetyl-CoA ⇌ CoA + Acetylphosphate  (cytosol)
   Genes: BIND_RS11140 and BIND_RS01000 and BIND_RS12405

3. Taurine, 2-oxoglutarate:O2 oxidoreductase (sulfite-forming) (rxn03630_c0), EC 1.14.11.17
   O2 + 2-Oxoglutarate + Taurine → CO2 + Succinate + Sulfite + Aminoacetaldehyde  (cytosol)
   Genes: BIND_RS15630 and BIND_RS02820